Terpenoid backbone biosynthesis in Finegoldia magna ACS 171 V Col3
Subsystem of AGORA2 Finegoldia magna ACS 171 V Col3, a genome-scale metabolic model of Finegoldia magna ACS 171 V Col3, version 2.01. It holds 11 reactions and 5 genes.

1. 1-deoxy-D-xylulose 5-phosphate synthase, EC 4.1.3.37
   Glyceraldehyde 3-phosphate + proton + Pyruvate → Carbon dioxide + 1-deoxy-D-xylulose 5-phosphate  (cytosol)
   MetaNetX MNXR55306

2. 1-deoxy-D-xylulose reductoisomerase, EC 1.1.1.267
   1-deoxy-D-xylulose 5-phosphate + proton + Nicotinamide adenine dinucleotide phosphate - reduced → 2-C-methyl-D-erythritol 4-phosphate + Nicotinamide adenine dinucleotide phosphate  (cytosol)

3. 2-C-methyl-D-erythritol 4-phosphate cytidylyltransferase, EC 2.7.7.60
   2-C-methyl-D-erythritol 4-phosphate + CTP + proton → 4-(cytidine 5-diphospho)-2-C-methyl-D-erythritol + Diphosphate  (cytosol)
   Genes: HMPREF9261_RS01595
   MetaNetX MNXR69431

4. 4-(cytidine 5-diphospho)-2-C-methyl-D-erythritol kinase, EC 2.7.1.148
   4-(cytidine 5-diphospho)-2-C-methyl-D-erythritol + ATP → 2-phospho-4-(cytidine 5-diphospho)-2-C-methyl-D-erythritol + ADP + proton  (cytosol)
   Genes: HMPREF9261_RS07670
   MetaNetX MNXR1102

5. 2-C-methyl-D-erythritol 2,4-cyclodiphosphate synthase, EC 4.6.1.12
   2-phospho-4-(cytidine 5-diphospho)-2-C-methyl-D-erythritol → 2-C-methyl-D-erythritol 2,4-cyclodiphosphate + CMP  (cytosol)
   Genes: HMPREF9261_RS01590
   MetaNetX MNXR3474

6. 2C-methyl-D-erythritol 2,4 cyclodiphosphate dehydratase, EC 1.17.7.1
   2-C-methyl-D-erythritol 2,4-cyclodiphosphate + Nicotinamide adenine dinucleotide - reduced → 1-hydroxy-2-methyl-2-(E)-butenyl 4-diphosphate + Water + Nicotinamide adenine dinucleotide  (cytosol)
   Genes: HMPREF9261_RS06140
   MetaNetX MNXR55700

7. 1-hydroxy-2-methyl-2-(E)-butenyl 4-diphosphate reductase (dmpp), EC 1.17.1.2
   1-hydroxy-2-methyl-2-(E)-butenyl 4-diphosphate + proton + Nicotinamide adenine dinucleotide - reduced → Dimethylallyl diphosphate + Water + Nicotinamide adenine dinucleotide  (cytosol)
   MetaNetX MNXR68731

8. geranylgeranyltranstransferase, EC 2.5.1.81
   2-trans,6-trans,10-trans-geranylgeranyl diphosphate(3-) + Isopentenyl diphosphate → all-trans-Pentaprenyl diphosphate + Diphosphate  (cytosol)
   Genes: HMPREF9261_RS08725
   MetaNetX MNXR71442

9. trans-pentaprenyltranstransferase, EC 2.5.1.90
   Isopentenyl diphosphate + all-trans-Pentaprenyl diphosphate → all-trans-Hexaprenyl diphosphate + Diphosphate  (cytosol)
   Genes: HMPREF9261_RS08725
   MetaNetX MNXR74519

10. trans-hexaprenyltranstransferase, EC 2.5.1.30
   all-trans-Hexaprenyl diphosphate + Isopentenyl diphosphate → all-trans-Heptaprenyl diphosphate + Diphosphate  (cytosol)
   Genes: HMPREF9261_RS08725 and unknown gene
   MetaNetX MNXR69238

11. all-trans-Heptaprenyltransferase, EC 2.5.1.90
   all-trans-Heptaprenyl diphosphate + Isopentenyl diphosphate → all-trans-Octaprenyl diphosphate + Diphosphate  (cytosol)
   MetaNetX MNXR74518

Genes: HMPREF9261_RS07670, HMPREF9261_RS08725, HMPREF9261_RS06140, HMPREF9261_RS01590, HMPREF9261_RS01595